# Glyoxylate and dicarboxylate metabolism - Paraburkholderia phytofirmans OLGA172
KEGG pathway buz00630
Organism: Paraburkholderia phytofirmans OLGA172 (Prokaryotes > Bacteria > Betaproteobacteria > Paraburkholderia)
Derived from the reference map by orthology, which does not show that the pathway is active here.
Class: Metabolism > Carbohydrate metabolism

Glyoxylate cycle (module M00012, complete in this genome):
Step 1: Acetyl-CoA + Oxaloacetate <=> Citrate. Citrate + CoA <=> Acetyl-CoA + H2O + Oxaloacetate (R00351, EC 2.3.3.1). Catalysed by citrate synthase: gltA (AYM40_07280), gltA (AYM40_22110), gltA (AYM40_27730), AYM40_16545, AYM40_21270.
Step 2: Citrate <=> cis-Aconitate. Citrate <=> cis-Aconitate + H2O (R01325, EC 4.2.1.3). Catalysed by aconitate hydratase: acnA (AYM40_22050).
Step 3: cis-Aconitate <=> Isocitrate. Isocitrate <=> cis-Aconitate + H2O (R01900, EC 4.2.1.3). Catalysed by aconitate hydratase: acnA.
Step 4: Isocitrate => Glyoxylate. Isocitrate <=> Succinate + Glyoxylate (R00479, EC 4.1.3.1). Catalysed by isocitrate/methylisocitrate lyase: AYM40_12870, AYM40_33645.
Step 5: Acetyl-CoA + Glyoxylate <=> (S)-Malate. (S)-Malate + CoA <=> Acetyl-CoA + H2O + Glyoxylate (R00472, EC 2.3.3.9). Catalysed by malate synthase: AYM40_12890, AYM40_10750.
Step 6: (S)-Malate <=> Oxaloacetate. (S)-Malate + NAD+ <=> Oxaloacetate + NADH + H+ (R00342, EC 1.1.1.37). Catalysed by malate dehydrogenase: AYM40_22075.

Photorespiration (module M00532, partly present):
Step 1: D-Ribulose 1,5-bisphosphate => 2-Phosphoglycolate + 3-Phospho-D-glycerate. Reaction R03140. No gene is listed for this step.
Step 2: 2-Phosphoglycolate => Glycolate. 2-Phosphoglycolate + H2O <=> Glycolate + Orthophosphate (R01334, EC 3.1.3.18). Catalysed by phosphoglycolate phosphatase: AYM40_14745, AYM40_18270.
Step 3: Glycolate + Oxygen <=> Glyoxylate + Hydrogen peroxide (R00475, EC 1.1.3.15). Catalysed by glycolate dehydrogenase FAD-linked subunit: AYM40_02375; glycolate dehydrogenase FAD-binding subunit: glcE (AYM40_02370); glycolate dehydrogenase iron-sulfur subunit: glcF (AYM40_02365).
Step 4: Hydrogen peroxide => Oxygen. 2 Hydrogen peroxide <=> Oxygen + 2 H2O (R00009, EC 1.11.1.6). Catalysed by catalase: AYM40_02325.
Step 5: From the product of step 3: Glyoxylate + L-Glutamate => 2-Oxoglutarate + Glycine. Glycine + 2-Oxoglutarate <=> Glyoxylate + L-Glutamate (R00372, EC 2.6.1.44). Catalysed by alanine-glyoxylate transaminase / serine-glyoxylate transaminase / serine-pyruvate transaminase: AYM40_20590.
Alternative to step 5: Glyoxylate => Glycine. L-Alanine + Glyoxylate <=> Pyruvate + Glycine (R00369, EC 2.6.1.44). Catalysed by alanine-glyoxylate transaminase / serine-glyoxylate transaminase / serine-pyruvate transaminase: AYM40_20590.
Step 6: Glycine => L-Serine. 5,10-Methylenetetrahydrofolate + Glycine + H2O <=> Tetrahydrofolate + L-Serine (R00945, EC 2.1.2.1). Catalysed by glycine hydroxymethyltransferase: glyA (AYM40_02620), glyA (AYM40_25825).
Step 7: L-Serine + Glyoxylate <=> Hydroxypyruvate + Glycine (R00588, EC 2.6.1.45). Catalysed by alanine-glyoxylate transaminase / serine-glyoxylate transaminase / serine-pyruvate transaminase: AYM40_20590.
Step 8: Hydroxypyruvate => D-Glycerate. D-Glycerate + NAD+ <=> Hydroxypyruvate + NADH + H+ (R01388, EC 1.1.1.29, 1.1.1.81). Catalysed by glycerate dehydrogenase: AYM40_34240; glyoxylate/hydroxypyruvate/2-ketogluconate reductase: AYM40_14785, AYM40_08985; glyoxylate/hydroxypyruvate reductase: AYM40_00925. Alternatively: D-Glycerate + NADP+ <=> Hydroxypyruvate + NADPH + H+ (R01392, EC 1.1.1.79, 1.1.1.81). Catalysed by glyoxylate/hydroxypyruvate/2-ketogluconate reductase: AYM40_14785, AYM40_08985; glyoxylate/hydroxypyruvate reductase: AYM40_00925.
Step 9: D-Glycerate => 3-Phospho-D-glycerate. Reaction R01514. No gene is listed for this step.
Step 10: From the product of step 7: Glycine => Ammonia. Glycine + Tetrahydrofolate + NAD+ <=> 5,10-Methylenetetrahydrofolate + Ammonia + CO2 + NADH + H+ (R01221, EC 1.4.1.27). Catalysed by glycine cleavage system P protein (glycine dehydrogenase): AYM40_19935; dihydrolipoyl dehydrogenase: AYM40_13420, AYM40_08090, AYM40_30480; glycine cleavage system T protein (aminomethyltransferase): AYM40_12350, AYM40_12370, AYM40_19925; glycine cleavage system H protein: AYM40_19930.

Further reactions:
Acetyl-CoA => Acetoacetyl-CoA. 2 Acetyl-CoA <=> CoA + Acetoacetyl-CoA (R00238, EC 2.3.1.9). Catalysed by acetyl-CoA C-acetyltransferase: AYM40_11310, AYM40_11335, AYM40_23215, AYM40_23240, AYM40_26580, AYM40_01020, AYM40_26340, AYM40_27610, AYM40_31690, AYM40_08250, AYM40_10975.
Acetoacetyl-CoA => (R)-3-Hydroxybutanoyl-CoA. (R)-3-Hydroxybutanoyl-CoA + NADP+ <=> Acetoacetyl-CoA + NADPH + H+ (R01977, EC 1.1.1.36). Catalysed by acetoacetyl-CoA reductase: AYM40_36530, AYM40_11330, AYM40_25325, AYM40_27545, AYM40_30620, AYM40_30710, AYM40_10190, AYM40_21615.
(R)-3-Hydroxybutanoyl-CoA => Crotonoyl-CoA. (R)-3-Hydroxybutanoyl-CoA <=> Crotonoyl-CoA + H2O (R03027, EC 4.2.1.55). Catalysed by 3-hydroxybutyryl-CoA dehydratase: AYM40_05770, AYM40_05775.
(R)-Methylmalonyl-CoA <=> Succinyl-CoA (R00833, EC 5.4.99.2). Catalysed by methylmalonyl-CoA mutase: AYM40_25340.
Glyoxylate => 2-Hydroxy-3-oxopropanoate. 2 Glyoxylate <=> 2-Hydroxy-3-oxopropanoate + CO2 (R00013, EC 4.1.1.47). Catalysed by tartronate-semialdehyde synthase: AYM40_09345.
Formate <=> CO2. Formate + NAD+ <=> H+ + CO2 + NADH (R00519, EC 1.17.1.9). Catalysed by formate dehydrogenase major subunit: AYM40_29940, AYM40_29945, AYM40_30120, AYM40_30125, AYM40_15230; formate dehydrogenase iron-sulfur subunit: AYM40_15225, AYM40_29935, AYM40_30130; formate dehydrogenase subunit gamma: AYM40_15220, AYM40_29930, AYM40_30135.
Oxalyl-CoA => Formyl-CoA. Oxalyl-CoA <=> Formyl-CoA + CO2 (R01908, EC 4.1.1.8). Catalysed by oxalyl-CoA decarboxylase: AYM40_34130.
Formyl-CoA => Oxalyl-CoA + Formate. Formyl-CoA + Oxalate <=> Formate + Oxalyl-CoA (R07290, EC 2.8.3.16). Catalysed by formyl-CoA transferase: AYM40_34135, AYM40_32095.
Glycolaldehyde <=> Glycolate. Glycolaldehyde + NAD+ + H2O <=> Glycolate + NADH + H+ (R01333, EC 1.2.1.21). Catalysed by lactaldehyde dehydrogenase / glycolaldehyde dehydrogenase: AYM40_10720.
Glycolate <=> Glyoxylate. Glycolate + NADP+ <=> Glyoxylate + NADPH + H+ (R00465, EC 1.1.1.79). Catalysed by glyoxylate/hydroxypyruvate/2-ketogluconate reductase: AYM40_14785, AYM40_08985; glyoxylate/hydroxypyruvate reductase: AYM40_00925.
Glycolate => Glyoxylate. Glycolate + Acceptor <=> Glyoxylate + Reduced acceptor (R00476, EC 1.1.99.14). Catalysed by glycolate dehydrogenase FAD-linked subunit: AYM40_02375; glycolate dehydrogenase FAD-binding subunit: glcE; glycolate dehydrogenase iron-sulfur subunit: glcF.
Glycolate <=> Glyoxylate. Glycolate + NAD+ <=> Glyoxylate + NADH + H+ (R00717, EC 1.1.1.29). Catalysed by glycerate dehydrogenase: AYM40_34240.
L-Glutamate => L-Glutamine. ATP + L-Glutamate + Ammonia <=> ADP + Orthophosphate + L-Glutamine (R00253, EC 6.3.1.2). Catalysed by glutamine synthetase: AYM40_28860, AYM40_10665, AYM40_12400, glnA (AYM40_13505), AYM40_27915, AYM40_32480.
Hydroxypyruvate <=> 2-Hydroxy-3-oxopropanoate (R01394, EC 5.3.1.22). Catalysed by hydroxypyruvate isomerase: AYM40_09340.
D-Glycerate <=> 2-Hydroxy-3-oxopropanoate. D-Glycerate + NAD+ <=> 2-Hydroxy-3-oxopropanoate + NADH + H+ (R01745, EC 1.1.1.60). Catalysed by 2-hydroxy-3-oxopropionate reductase: AYM40_24420.
D-Glycerate <=> 2-Hydroxy-3-oxopropanoate. D-Glycerate + NADP+ <=> 2-Hydroxy-3-oxopropanoate + NADPH + H+ (R01747, EC 1.1.1.60). Catalysed by 2-hydroxy-3-oxopropionate reductase: AYM40_24420.
D-Glycerate => 2-Phospho-D-glycerate. D-Glycerate + ATP <=> 2-Phospho-D-glycerate + ADP (R08572, EC 2.7.1.165). Catalysed by glycerate 2-kinase: AYM40_11135.
Acetate => Acetyl-CoA. ATP + Acetate + CoA <=> AMP + Diphosphate + Acetyl-CoA (R00235, EC 6.2.1.1). Catalysed by acetyl-CoA synthetase: AYM40_36710, AYM40_27855, AYM40_28435, AYM40_32775, AYM40_05675, AYM40_10310.
4-Hydroxy-2-oxoglutarate <=> Pyruvate + Glyoxylate (R00470, EC 4.1.3.42). Catalysed by 2-dehydro-3-deoxyphosphogluconate aldolase / (4S)-4-hydroxy-2-oxoglutarate aldolase: AYM40_17575.
N-Formylderivatives => Formate. N-Formyl-L-glutamate + H2O <=> Formate + L-Glutamate (R00525, EC 3.5.1.68). Catalysed by N-formylglutamate deformylase: AYM40_06305.
N-Formylderivatives => Formate. 10-Formyltetrahydrofolate + H2O <=> Formate + Tetrahydrofolate (R00944, EC 3.5.1.10). Catalysed by formyltetrahydrofolate deformylase: AYM40_12355, AYM40_25945, purU (AYM40_01770).
N-Formylderivatives => Formate. L-Formylkynurenine + H2O <=> Formate + L-Kynurenine (R01959, EC 3.5.1.9). Catalysed by arylformamidase: AYM40_16800.
meso-Tartaric acid <=> 2-Hydroxy-3-oxosuccinate. meso-Tartaric acid + NAD+ <=> 2-Hydroxy-3-oxosuccinate + NADH + H+ (R02545, EC 1.1.1.93). Catalysed by tartrate dehydrogenase/decarboxylase / D-malate dehydrogenase: AYM40_34520.
(R,R)-Tartaric acid <=> 2-Hydroxy-3-oxosuccinate. (R,R)-Tartaric acid + NAD+ <=> 2-Hydroxy-3-oxosuccinate + NADH + H+ (R06180, EC 1.1.1.93). Catalysed by tartrate dehydrogenase/decarboxylase / D-malate dehydrogenase: AYM40_34520.

Compounds on the reference map, across all species:
Oxygen; CO2; Ammonia; Pyruvate; Acetyl-CoA; L-Glutamate; 2-Oxoglutarate; Hydrogen peroxide; Acetate; Oxaloacetate; Glycine; Succinate; Glyoxylate; Formate; L-Glutamine; L-Serine; Succinyl-CoA; Propanoyl-CoA; Glycerone phosphate; Butanoyl-CoA; (S)-Malate; Citrate; Glycolate; Hydroxypyruvate; 3-Phospho-D-glycerate; Oxalate; D-Glycerate; Glycolaldehyde; Isocitrate; Oxalyl-CoA; Acetoacetyl-CoA; cis-Aconitate; meso-Tartaric acid; 2-Phospho-D-glycerate; (S)-Methylmalonyl-CoA; Formyl-CoA; Crotonoyl-CoA; Pentanoyl-CoA; (R,R)-Tartaric acid; Dihydroxyfumarate; 2-Phosphoglycolate; 4-Hydroxy-2-oxoglutarate; 2-Hydroxy-3-oxopropanoate; D-Ribulose 1,5-bisphosphate; (R)-Methylmalonyl-CoA; Ethylene glycol; Mesaconate; 3-Ethylmalate; 3-Oxalomalate; 3-Propylmalate; Formyl phosphate; 2-Hydroxy-3-oxoadipate; 2-Hydroxy-3-oxosuccinate; trans-2,3-Epoxysuccinate; (R)-3-Hydroxybutanoyl-CoA; L-threo-3-Methylaspartate; L-Malyl-CoA; L-erythro-3-Methylmalyl-CoA; 2-Methylfumaryl-CoA; N-Formylderivatives; (2S)-Ethylmalonyl-CoA; (2S)-Methylsuccinyl-CoA; (2R)-Ethylmalonyl-CoA; D-Ribulose 1-phosphate

Modules complete in this genome:
Glyoxylate cycle (M00012)
Glycine cleavage system (M00621)

Related pathways:
Glycolysis / Gluconeogenesis; Citrate cycle (TCA cycle); Pentose phosphate pathway; Ascorbate and aldarate metabolism; Fatty acid degradation; Purine metabolism; Alanine, aspartate and glutamate metabolism; Glycine, serine and threonine metabolism; Pyruvate metabolism; Carbon fixation by Calvin cycle; Vitamin B6 metabolism; Nitrogen metabolism
